Triacylglycerol Degradation TG(20:1(13Z)/20:0/20:1(11Z)) (SMP0013854, PW014718)

Organism: Arabidopsis thaliana
Category: Metabolic

Description:
In higher plants, the primary seed storage reserve is triacylglycerol rather than carbohydrates. Thus, triacylglycerol degradation is an important pathway from which plants obtain energy for growth. First, triacylglycerol lipase, an enzyme localized to the oil body (storage vacuole) membrane, catalyzes the conversion of a triglyceride into a 1,2-diglyceride. Second, the predicted enzyme diglyceride lipase (coloured orange in the image) is theorized to catalyze the conversion of a 1,2-diglyceride iinto a 2-acylglycerol. Third, a 2-acylglycerol is spontaneously converted into a 1-monoglyceride. Fourth, acylhydrolase catalyzes the conversion of a 1-monoglyceride into glycerol. Fifth, glycerol kinase catalyzes the conversion of glycerol into glycerol 3-phosphate. Sixth, glycerol-3-phosphate dehydrogenase (coloured dark green in the image), localized to the mitochondrial inner membrane, catalyzes the conversion of glycerol 3-phosphate into glycerone phosphate.

Steps:
1. Water + TG(20:1(13Z)/20:0/20:1(11Z)) => DG(20:1(13Z)/20:0/0:0) + Hydrogen Ion + 11Z-Eicosenoic acid; enzyme: triacylglycerol lipase (SDP1); EC 3.1.1.3
2. Water + DG(20:1(13Z)/20:0/0:0) => MG(0:0/20:0/0:0) + Hydrogen Ion + Paullinic acid; enzyme: diglyceride lipase (?); EC 3.1.1.34/3.1.1.79
3. MG(0:0/20:0/0:0) => MG(20:0/0:0/0:0); spontaneous
4. Water + MG(20:0/0:0/0:0) => Glycerol + Arachidic acid + Hydrogen Ion; enzyme: acylhydrolase (DSEL); EC 3.1.1.23
5. Glycerol + Adenosine triphosphate <=> Adenosine diphosphate + Hydrogen Ion + Glycerol 3-phosphate; enzyme: glycerol kinase (NHO1); EC 2.7.1.30
6. Transport: Glycerol 3-phosphate [Cytosol] => Glycerol 3-phosphate [Mitochondrial Inner Membrane]; transporter: glycerol 3-phosphate transporter (?)
7. Glycerol 3-phosphate + an electron-transfer quinone => Glycerone phosphate + electron-transfer quinol; enzyme: glycerol-3-phosphate dehydrogenase (SDP6); EC 1.1.5.3

Linked pathways:
diacylglycerol and triacylglycerol biosynthesis via TG(20:1(13Z)/20:0/20:1(11Z))

Proteins:
glycerol kinase (NHO1, Q9M8L4); acylhydrolase (DSEL, O49523); glycerol 3-phosphate transporter (?, Z0Z000); glycerol-3-phosphate dehydrogenase (SDP6, Q9SS48); diglyceride lipase (?, Z0Z000); triacylglycerol lipase (SDP1, Q9LZA6)

Metabolites:
11Z-Eicosenoic acid; Adenosine diphosphate; Adenosine triphosphate; Arachidic acid; DG(20:1(13Z)/20:0/0:0); Glycerol; Glycerol 3-phosphate; Glycerone phosphate; Hydrogen Ion; MG(0:0/20:0/0:0); MG(20:0/0:0/0:0); Paullinic acid; TG(20:1(13Z)/20:0/20:1(11Z)); Water; an electron-transfer quinone; electron-transfer quinol

References:
PMID 22303259, PMID 21477884, PMID 14756771, PMID 12586344